1262824.0 (lanl/friendlyNets): Reactions with no subsystem (part 2 of 2)
Organism: Clostridium sp. CAG:58
208 reactions and 168 genes.

reaction | equation | compartment | EC | gene rule | PMID
NAD kinase (dTTP) | TTP + NAD → dTDP + NADP + H+ | cytosol | 2.7.1.23 | CDC47929.1 | -
methionyl aminopeptidase | gly-pro-L + H2O → L-Proline + Glycine | cytosol | - | CDC45976.1 or CDC46026.1 or CDC50656.1 or CDC50664.1 or CDC50688.1 or CDC50688.1 | -
isotetradecanoyl-phosphatidate cytidylyltransferase | 1,2-diisotetradecanoyl-sn-glycerol 3-phosphate + CTP → CDP-1,2-diisotetradecanoylglycerol + PPi + H+ | cytosol | 2.7.7.41 | CDC47710.1 | -
lactate oxidation | L-Lactate + Ubiquinone-8 → Ubiquinol-8 + Pyruvate | cytosol | 1.1.2.3 | CDC45491.1 | -
UTP:pyruvate 2-O-phosphotransferase | UTP + Pyruvate → UDP + Phosphoenolpyruvate + H+ | cytosol | 2.7.1.40 | CDC44918.1 | -
pyruvate ferredoxin oxidoreductase | Reducedferredoxin + CO2 + Acetyl-CoA + H+ ⇌ Oxidizedferredoxin + CoA + Pyruvate | cytosol | 1.2.7.1 | CDC50120.1 | -
CTP:pyruvate 2-O-phosphotransferase | Pyruvate + CTP → Phosphoenolpyruvate + H+ + CDP | cytosol | 2.7.1.40 | CDC44918.1 | -
pyruvate carboxylase | H2O + ATP + CO2 + Pyruvate → ADP + Phosphate + Oxaloacetate + 2 H+ | cytosol | - | - | -
citrate oxaloacetate-lyase (forming acetate from the pro-S carboxymethyl group of citrate) | Citrate ⇌ Acetate + Oxaloacetate | cytosol | 4.1.3.6 | CDC49830.1 or CDC49829.1 or CDC49831.1 | -
4-methyl-3-oxo-pentanoyl-ACP:NADP+ oxidoreductase | 4-methyl-3-oxo-pentanoyl-ACP + NADPH + H+ ⇌ 4-methyl-3-hydroxy-pentanoyl-ACP + NADP | cytosol | 1.1.1.0 | CDC45918.1 | -
10-methyl-3-oxo-undecanoyl-ACP:NADP+ oxidoreductase | 10-methyl-3-oxo-undecanoyl-ACP + NADPH + H+ ⇌ 10-methyl-3-hydroxy-undecanoyl-ACP + NADP | cytosol | 1.1.1.0 | CDC45918.1 | -
5-methyl-3-oxo-hexanoyl-ACP:NADP+ oxidoreductase | 5-methyl-3-oxo-hexanoyl-ACP + NADPH + H+ ⇌ 5-methyl-3-hydroxy-hexanoyl-ACP + NADP | cytosol | 1.1.1.0 | CDC45918.1 | -
Undecaprenyl-diphospho-N-acetylmuramoyl-(N-acetylglucosamine)- | Undecaprenyl-diphospho-N-acetylmuramoyl-(N-acetylglucosamine)-L-alanyl-D-glutamyl-L-lysyl-D-alanyl-D-alanine + ATP + NH3 → Undecaprenyl-diphospho-N-acetylmuramoyl-(N-acetylglucosamine)-L-alanyl-D-glutaminyl-L-lysyl-D-alanyl-D-alanine + ADP + Phosphate + H+ | cytosol | 6.3.1.2 | CDC50347.1 | -
guanylate kinase (GMP:dATP) | H+ + dATP + GMP ⇌ GDP + dADP | cytosol | - | CDC50438.1 | -
RNA transcription | → RNA transcription | cytosol | - | (CDC48749.1 or CDC48751.1) and CDC45681.1 and CDC44499.1 and (CDC49086.1 or CDC49310.1 or CDC45595.1) and CDC50239.1 and (CDC48749.1 or CDC48751.1) and CDC50126.1 | -
murein D,D-carboxypeptidase (murein5p4p) (periplasm) | two linked disacharide pentapeptide and tetrapeptide murein units (uncrosslinked, middle of chain) + H2O ⇌ D-Alanine + two linked disacharide tetrapeptide murein units (uncrosslinked, middle of chain) | cytosol | 3.4.16.4 | CDC49362.1 or CDC49821.1 or CDC49822.1 or CDC50058.1 or CDC45102.1 or CDC50678.1 or CDC46467.1 or CDC49639.1 or CDC46464.1 | -
murein D,D-carboxypeptidase (murein5px4p) (periplasm) | two disacharide linked murein units, pentapeptide crosslinked tetrapeptide (A2pm->D-ala) (middle of chain) + H2O ⇌ D-Alanine + two disacharide linked murein units, tetrapeptide corsslinked tetrapeptide (A2pm->D-ala) (middle of chain) | cytosol | 3.4.16.4 | CDC49362.1 or CDC49821.1 or CDC49822.1 or CDC50058.1 or CDC45102.1 or CDC50678.1 or CDC46467.1 or CDC49639.1 or CDC46464.1 | -
D-alanine-poly(phosphoribitol) ligase | 45 ATP + 45 D-Alanine + Prenol-45n teichoic acid → 45 PPi + 45 AMP + 90 H+ + Prenol-45n teichoic acid-alanine substituted | cytosol | 6.1.1.13 | - | -
stearoyl-lipoteichoic acid synthesis (n=24), unlinked, D-alanine substituted | 24 ATP + 24 D-Alanine + Stearoyllipoteichoic acid (n=24), linked, unsubstituted → 24 PPi + 24 AMP + 48 H+ + Stearoyllipoteichoic acid (n=24), linked, D-alanine substituted | cytosol | - | - | -
murein D,D-endopeptidase (murein4px4p) (periplasm) | two disacharide linked murein units, tetrapeptide corsslinked tetrapeptide (A2pm->D-ala) (middle of chain) + H2O ⇌ two linked disacharide tetrapeptide murein units (uncrosslinked, middle of chain) | cytosol | - | CDC49362.1 or CDC49821.1 or CDC49822.1 or CDC50058.1 or CDC45102.1 or CDC50678.1 or CDC46467.1 or CDC49639.1 or CDC46464.1 | -
3-hydroxyacyl-[acyl-carrier-protein] dehydratase (n-C18:1) | (R)-3-hydroxy-cis-vacc-11-enoyl-[acyl-carrier protein] ⇌ trans-3-cis-11-vacceoyl-[acyl-carrier protein] + H2O | cytosol | 4.2.1.61 | CDC44666.1 | -
CDP-diacylglycerol synthetase (n-C12:0) | 1,2-didodecanoyl-sn-glycerol 3-phosphate + CTP → CDP-1,2-didodecanoylglycerol + PPi + H+ | cytosol | 2.7.7.41 | CDC47710.1 | -
7-methyl-3-oxo-octanoyl-ACP:NADP+ oxidoreductase | 7-methyl-3-oxo-octanoyl-ACP + NADPH + H+ ⇌ NADP + 7-methyl-3-hydroxy-octanoyl-ACP | cytosol | 1.1.1.0 | CDC45918.1 | -
7-methyl-3-hydroxy-octanoyl-ACP hydro-lyase | 7-methyl-3-hydroxy-octanoyl-ACP ⇌ 7-methyl-trans-oct-2-enoyl-ACP + H2O | cytosol | 4.2.1.0 | CDC44666.1 | -
aminopeptidase | Ala-Leu + H2O → L-Alanine + L-Leucine | cytosol | 3.4.13.18 | CDC45976.1 or CDC46026.1 or CDC50656.1 or CDC50664.1 or CDC50688.1 or CDC50688.1 | -
Protein biosynthesis | → Protein biosynthesis | cytosol | - | CDC50165.1 or CDC50492.1 or CDC50168.1 or (CDC49904.1 and CDC48606.1 and CDC46820.1 and CDC50586.1 and CDC46298.1 and CDC50166.1 and CDC50507.1 and CDC44562.1 and CDC46036.1 and CDC46042.1 and CDC45265.1 and CDC48965.1 and CDC50497.1 and CDC50611.1 and CDC50049.1 and CDC46018.1 and CDC49905.1 and CDC50503.1 and CDC44472.1 and CDC50610.1 and CDC50506.1 and CDC50511.1 and CDC50251.1 and CDC50510.1 and CDC48233.1 and CDC49168.1 and CDC49819.1 and CDC50500.1 and CDC46884.1 and CDC47027.1 and CDC50508.1 and CDC50498.1 and CDC50268.1 and CDC46034.1 and CDC50018.1 and CDC50509.1 and CDC50107.1 and CDC50171.1 and CDC48963.1 and CDC50504.1 and CDC47919.1 and CDC45696.1 and CDC50501.1 and CDC50022.1 and CDC50167.1 and CDC46044.1 and CDC45516.1 and CDC46047.1 and CDC50588.1 and CDC48772.1 and CDC48288.1 and CDC50344.1 and CDC46039.1 and CDC50240.1 and CDC46014.1 and CDC49873.1 and CDC50701.1 and CDC48771.1 and CDC48287.1 and CDC46016.1 and CDC50505.1 and CDC47883.1 and CDC50502.1 and CDC44570.1 and CDC50499.1) | -
14-methyl-3-oxo-pentadecanoyl-ACP:NADP+ oxidoreductase | 14-methyl-3-oxo-pentadecanoyl-ACP + NADPH + H+ ⇌ 14-methyl-3-hydroxy-pentadecanoyl-ACP + NADP | cytosol | 1.1.1.0 | CDC45918.1 | -
polyphosphate kinase | ATP + Phosphate ⇌ ADP + PPi | cytosol | 2.7.4.1 | CDC45142.1 | -
dTDP-6-deoxy-L-mannose:NADP+ 4-oxidoreductase | GDP-L-rhamnose + NADP ⇌ GDP-4-oxo-L-rhamnose + NADPH + H+ | cytosol | 1.1.1.133 | CDC50694.1 | -
6-methyl-3-oxo-octanoyl-ACP:NADP+ oxidoreductase | 6-methyl-3-oxo-octanoyl-ACP + NADPH + H+ ⇌ NADP + 6-methyl-3-hydroxy-octanoyl-ACP | cytosol | 1.1.1.0 | CDC45918.1 | -
6-methyl-3-hydroxy-octanoyl-ACP hydro-lyase | 6-methyl-3-hydroxy-octanoyl-ACP ⇌ 6-methyl-trans-oct-2-enoyl-ACP + H2O | cytosol | 4.2.1.0 | CDC44666.1 | -
CDP-diacylglycerol synthetase (n-C16:1) | 1,2-dihexadec-9-enoyl-sn-glycerol 3-phosphate + CTP → CDP-1,2-dihexadec-9-enoylglycerol + PPi + H+ | cytosol | 2.7.7.41 | CDC47710.1 | -
anteisopentadecanoyl-phosphatidate cytidylyltransferase | 1,2-dianteisopentadecanoyl-sn-glycerol 3-phosphate + CTP → PPi + H+ + CDP-1,2-dianteisopentadecanoylglycerol | cytosol | 2.7.7.41 | CDC47710.1 | -
N-Acetyl-D-glucosamine(anhydrous)N-Acetylmuramyl-tripeptide amidase | N-Acetyl-D-glucosamine(anhydrous)N-Acetylmuramyl-tripeptide + H2O ⇌ L-alanine-D-glutamate-meso-2,6-diaminoheptanedioate + N-Acetyl-D-glucosamine(anhydrous)N-Acetylmuramic acid | cytosol | - | CDC50579.1 or CDC46800.1 | -
anhydrous-N-Acetylmuramyl-tripeptide amidase | 1,6-anhydrous-N-Acetylmuramyl-tripeptide + H2O ⇌ 1,6-anhydrous-N-Acetylmuramate + L-alanine-D-glutamate-meso-2,6-diaminoheptanedioate | cytosol | - | CDC50579.1 or CDC46800.1 | -
anhydrous-N-Acetylmuramyl-tetrapeptide amidase | 1,6-anhydrous-N-Acetylmuramyl-tetrapeptide + H2O ⇌ L-alanine-D-glutamate-meso-2,6-diaminoheptanedioate-D-alanine + 1,6-anhydrous-N-Acetylmuramate | cytosol | - | CDC50579.1 or CDC46800.1 | -
N-Acetyl-D-glucosamine(anhydrous)N-Acetylmuramyl-tetrapeptide amidase | N-Acetyl-D-glucosamine(anhydrous)N-Acetylmuramyl-tetrapeptide + H2O ⇌ L-alanine-D-glutamate-meso-2,6-diaminoheptanedioate-D-alanine + N-Acetyl-D-glucosamine(anhydrous)N-Acetylmuramic acid | cytosol | - | CDC50579.1 or CDC46800.1 | -
12-methyl-3-oxo-tetra-decanoyl-ACP:NADP+ oxidoreductase | 12-methyl-3-oxo-tetra-decanoyl-ACP + NADPH + H+ ⇌ NADP + 12-methyl-3-hydroxy-tetra-decanoyl-ACP | cytosol | 1.1.1.0 | CDC45918.1 | -
12-methyl-3-hydroxy-tetra-decanoyl-ACP hydro-lyase | 12-methyl-3-hydroxy-tetra-decanoyl-ACP ⇌ 12-methyl-trans-tetra-dec-2-enoyl-ACP + H2O | cytosol | 4.2.1.0 | CDC44666.1 | -
Lysophospholipase L2 (2-acylglycerophosphoglycerol, n-C14:1) | 2-Acyl-sn-glycero-3-phosphoglycerol tetradec-7-enoyl + H2O → H+ + Glycerophosphoglycerol + tetradecenoate | cytosol | 3.1.1.5 | CDC49115.1 | -
14-methyl-3-oxo-hexa-decanoyl-ACP:NADP+ oxidoreductase | 14-methyl-3-oxo-hexa-decanoyl-ACP + NADPH + H+ ⇌ 14-methyl-3-hydroxy-hexa-decanoyl-ACP + NADP | cytosol | 1.1.1.0 | CDC45918.1 | -
Fructoselysine Kinase | ATP + fructoselysine → fructoselysine Phosphate + ADP | cytosol | - | CDC50560.1 | -
11-methyl-3-oxo-dodecanoyl-ACP:NADP+ oxidoreductase | 11-methyl-3-oxo-dodecanoyl-ACP + NADPH + H+ ⇌ 11-methyl-3-hydroxy-dodecanoyl-ACP + NADP | cytosol | 1.1.1.0 | CDC45918.1 | -
15-methyl-3-oxo-hexa-decanoyl-ACP:NADP+ oxidoreductase | 15-methyl-3-oxo-hexa-decanoyl-ACP + NADPH + H+ ⇌ 15-methyl-3-hydroxy-hexa-decanoyl-ACP + NADP | cytosol | 1.1.1.0 | CDC45918.1 | -
ATP:D-fructose 6-phosphotransferase | D-Fructose + ATP → ADP + H+ + D-fructose-6-phosphate | cytosol | 2.7.1.1, 2.7.1.4 | CDC48411.1 | -
D-glucose-6-phosphate aldose-ketose-isomerase | D-glucose-6-phosphate ⇌ D-fructose-6-phosphate | cytosol | 5.3.1.9 | CDC49356.1 | -
1-octadec-7-enoyl-sn-glycerol 3-phosphate O-acyltransferase (n-C18:1) | Octadecenoyl-ACP + H+ + 1-octadec-11-enoyl-sn-glycerol 3-phosphate → 1,2-dioctadec-11-enoyl-sn-glycerol 3-phosphate + ACP | cytosol | 2.3.1.51 | CDC50480.1 or CDC45178.1 | -
CDP-diacylglycerol synthetase (n-C18:1) | CTP + 1,2-dioctadec-11-enoyl-sn-glycerol 3-phosphate → PPi + H+ + CDP-1,2-dioctadec-11-enoylglycerol | cytosol | 2.7.7.41 | CDC47710.1 | -
anteisoheptadecanoyl-phosphatidate cytidylyltransferase | 1,2-dianteisoheptadecanoyl-sn-glycerol 3-phosphate + CTP → CDP-1,2-dianteisoheptadecanoylglycerol + PPi + H+ | cytosol | 2.7.7.41 | CDC47710.1 | -
3-hydroxyacyl-[acyl-carrier-protein] dehydratase (n-C18:0) | R-3-Hydroxyoctadecanoyl-acyl-carrierprotein- ⇌ trans-octadec-2-enoyl-[acyl-carrier protein] + H2O | cytosol | 4.2.1.61 | CDC44666.1 | -
3-Oxooctodecanoyl-ACP:malonyl-[acyl-carrier-protein] C-acyltransferase (decarboxylating) | hexadecanoyl-acp + Malonyl-acyl-carrierprotein- → CO2 + ACP + 3-Oxooctodecanoyl-ACP | cytosol | 2.3.1.0 | CDC44647.1 | -
3-Hydroxyoctodecanoyl-ACP:NADP+ oxidoreductase | 3-Oxooctodecanoyl-ACP + NADPH + H+ ⇌ 3-Hydroxyoctodecanoyl-ACP + NADP | cytosol | 1.1.1.0 | CDC45918.1 or CDC44640.1 | -
trans-Octodec-2-enoyl-ACP hydro-lyase | 3-Hydroxyoctodecanoyl-ACP ⇌ trans-Octodec-2-enoyl-ACP + H2O | cytosol | 4.2.1.0 | CDC44666.1 | -
L-Lactate dehydrogenase (menaquinone) | Menaquinone 8 + L-Lactate → Menaquinol 8 + Pyruvate | cytosol | 1.1.2.3 | CDC45491.1 | -
9-methyl-3-oxo-decanoyl-ACP:NADP+ oxidoreductase | 9-methyl-3-oxo-decanoyl-ACP + NADPH + H+ ⇌ 9-methyl-3-hydroxy-decanoyl-ACP + NADP | cytosol | 1.1.1.0 | CDC45918.1 | -
9-methyl-3-hydroxy-decanoyl-ACP hydro-lyase | 9-methyl-3-hydroxy-decanoyl-ACP ⇌ 9-methyl-trans-dec-2-enoyl-ACP + H2O | cytosol | 4.2.1.0 | CDC44666.1 | -
Lysophospholipase L2 (2-acylglycerophosphoethanolamine, n-C14:1) | 2-Acyl-sn-glycero-3-phosphoethanolamine tetradec-7-enoyl + H2O → H+ + Glycerophosphoethanolamine + tetradecenoate | cytosol | 3.1.1.5 | CDC49115.1 | -
CDP-diacylglycerol synthetase (n-C16:0) | 1,2-dihexadecanoyl-sn-glycerol 3-phosphate + CTP → PPi + H+ + CDP-1,2-dihexadecanoylglycerol | cytosol | 2.7.7.41 | CDC47710.1 | -
PPTT | Isopentenyldiphosphate + pendp → PPi + H+ + all-trans-Hexaprenyl diphosphate | cytosol | 2.5.1.-, 2.5.1.33 | CDC45085.1 | -
trans-hexaprenyltranstransferase | Isopentenyldiphosphate + all-trans-Hexaprenyl diphosphate → all-trans-Heptaprenyl diphosphate + PPi + H+ | cytosol | 2.5.1.-, 2.5.1.30 | CDC45085.1 | -
rxn12008 | Isopentenyldiphosphate + all-trans-Heptaprenyl diphosphate → Farnesylfarnesylgeraniol + PPi + H+ | cytosol | 2.5.1.- | - | -
Lysophospholipase L1 (2-acylglycerophosphoethanolamine, n-C18:0) (periplasm) | H2O + H+ + L-2-Lysophosphatidylethanolamine → Glycerophosphoethanolamine + ocdca | cytosol | 3.1.1.5 | CDC49115.1 | -
isopentadecanoyl-phosphatidate cytidylyltransferase | 1,2-diisopentadecanoyl-sn-glycerol 3-phosphate + CTP → PPi + H+ + CDP-1,2-diisopentadecanoylglycerol | cytosol | 2.7.7.41 | CDC47710.1 | -
Lysophospholipase L2 (2-acylglycerophosphotidate, n-C14:1) | 2-tetradec-7-enoyl-sn-glycerol 3-phosphate + H2O → 2 H+ + Glycerol-3-phosphate + tetradecenoate | cytosol | 3.1.1.5 | CDC49115.1 | -
murein D,D-endopeptidase (murein4px4px4p) (periplasm) | three disacharide linked murein units (tetrapeptide crosslinked tetrapeptide (A2pm->D-ala) & tetrapeptide corsslinked tetrapeptide (A2pm->D-ala)) (middle of chain) + H2O ⇌ three disacharide linked murein units (tetrapeptide crosslinked tetrapeptide (A2pm->D-ala), one uncrosslinked tetrapaptide) (middle of chain) | cytosol | - | CDC49362.1 or CDC49821.1 or CDC49822.1 or CDC50058.1 or CDC45102.1 or CDC50678.1 or CDC46467.1 or CDC49639.1 or CDC46464.1 | -
6-methyl-3-oxo-heptanoyl-ACP:NADP+ oxidoreductase | 6-methyl-3-oxo-heptanoyl-ACP + NADPH + H+ ⇌ 6-methyl-3-hydroxy-heptanoyl-ACP + NADP | cytosol | 1.1.1.0 | CDC45918.1 | -
Undecaprenyl-diphospho-N-acetylmuramoyl-(N-acetylglucosamine)- | ATP + NH3 + Undecaprenyl-diphospho-N-acetylmuramoyl--N-acetylglucosamine-L-ala-D-glu-meso-2-6-diaminopimeloyl-D-ala-D-ala → Undecaprenyl-diphospho-N-acetylmuramoyl-(N-acetylglucosamine)-L-alanyl-D-glutaminyl-meso-2,6-diaminopimeloyl-D-alanyl-D-alanine + ADP + Phosphate + H+ | cytosol | 6.3.1.2 | CDC50347.1 | -
Maltodextrin phosphorylase (maltohexaose) | Phosphate + Maltohexaose ⇌ Glucose-1-phosphate + Maltopentaose | cytosol | - | CDC50267.1 | -
Maltodextrin phosphorylase (maltopentaose) | Maltopentaose + Phosphate ⇌ Glucose-1-phosphate + Maltotetraose | cytosol | - | CDC50267.1 | -
1,4-alpha-glucan-branching enzyme | Phosphate + Glycogen ⇌ Glucose-1-phosphate + glycogen(n-1) | cytosol | - | CDC50267.1 | -
glycogen synthase (ADPGlc) | glycogen(n-1) + ADPglucose ⇌ Glycogen + ADP | cytosol | 2.4.1.21 | CDC45926.1 | -
3-hydroxyacyl-[acyl-carrier-protein] dehydratase (n-C14:1) | (R)-3-hydroxy-cis-myristol-7-eoyl-[acyl-carrier protein] ⇌ trans-3-cis-7-myristoleoyl-[acyl-carrier protein] + H2O | cytosol | 4.2.1.61 | CDC44666.1 | -
8-methyl-3-oxo-decanoyl-ACP:NADP+ oxidoreductase | 8-methyl-3-oxo-decanoyl-ACP + NADPH + H+ ⇌ 8-methyl-3-hydroxy-decanoyl-ACP + NADP | cytosol | 1.1.1.0 | CDC45918.1 | -
4-methyl-3-oxo-hexanoyl-ACP:NADP+ oxidoreductase | 4-methyl-3-oxo-hexanoyl-ACP + NADPH + H+ ⇌ 4-methyl-3-hydroxy-hexanoyl-ACP + NADP | cytosol | 1.1.1.0 | CDC45918.1 | -
Cystathionine L-homocysteine-lyase (deaminating) | Cystathionine + H2O → NH3 + Pyruvate + Homocysteine | cytosol | 4.4.1.8 | CDC49961.1 or CDC48838.1 | -
4-amino-2-methyl-5-phosphomethylpyrimidine synthetase | H2O + NAD + AIR ⇌ NADH + 2 Formate + 4 H+ + 4-Amino-5-phosphomethyl-2-methylpyrimidine | cytosol | - | CDC49890.1 | -
Cobalt-precorrin-2 C(20)-methyltransferase | S-Adenosyl-L-methionine + 2 H+ + Cobalt-precorrin 2 ⇌ S-Adenosyl-homocysteine + Cobalt-precorrin 3 | cytosol | 2.1.1.151 | CDC47880.1 | -
isoheptadecanoyl-phosphatidate cytidylyltransferase | 1,2-diisoheptadecanoyl-sn-glycerol 3-phosphate + CTP → PPi + H+ + CDP-1,2-diisoheptadecanoylglycerol | cytosol | 2.7.7.41 | CDC47710.1 | -
10-methyl-3-oxo-dodecanoyl-ACP:NADP+ oxidoreductase | 10-methyl-3-oxo-dodecanoyl-ACP + NADPH + H+ ⇌ 10-methyl-3-hydroxy-dodecanoyl-ACP + NADP | cytosol | 1.1.1.0 | CDC45918.1 | -
12-methyl-3-oxo-tridecanoyl-ACP:NADP+ oxidoreductase | 12-methyl-3-oxo-tridecanoyl-ACP + NADPH + H+ ⇌ 12-methyl-3-hydroxy-tridecanoyl-ACP + NADP | cytosol | 1.1.1.0 | CDC45918.1 | -
polyphosphate kinase | ATP + PPi + H+ ⇌ ADP + Triphosphate | cytosol | 2.7.4.1 | CDC45142.1 | -
adenylate kinase (Inorganic triphosphate) | AMP + Triphosphate ⇌ ADP + PPi | cytosol | - | CDC46029.1 | -
rxn42230_c0 | Reduced-Flavoproteins + 2 Cbi(II) + 2 ATP ⇌ Oxidized-Flavoproteins + 3 H+ + 2 Triphosphate + 2 Adenosyl cobinamide | cytosol | 2.5.1.17 | CDC49875.1 | -
Nucleoside triphosphate pyrophosphorylase (dttp) | H2O + TTP → PPi + 2 H+ + dTMP | cytosol | 3.6.1.- | CDC47295.1 | -
(S)-2-Aceto-2-hydroxybutanoate pyruvate-lyase (carboxylating) | 2-Oxobutyrate + 2-Hydroxyethyl-ThPP ⇌ TPP + 2-Aceto-2-hydroxybutanoate | cytosol | 2.2.1.6 | (CDC45935.1 or CDC44473.1) and (CDC45937.1 or CDC44476.1) | -
Amylomaltase (maltohexaose) | Maltose + Maltohexaose ⇌ Maltoheptaose + D-Glucose | cytosol | 2.4.1.25 | CDC47590.1 | -
4-(phosphonooxy)threonine:NAD oxidoreductase | NAD + 4-(Phosphonooxy)-threonine → 3-Amino-2-oxopropyl phosphate + NADH + CO2 | cytosol | 1.1.1.262 | CDC50280.1 | -
rxn04132 | 5-Hydroxyisourate + H2O → CO2 + H+ + (R)-Allantoin | cytosol | - | - | -
rxn04133 | H2O + 5-Hydroxyisourate → Allantoin + CO2 + H+ | cytosol | - | - | -
RXN-13329 | NH3 + Glyoxalate → Iminoglycine + H2O | cytosol | - | - | -
O-Succinylbenzoyl-CoA 1,4-dihydroxy-2-naphthoate-lyase | Succinylbenzoyl-CoA → CoA + 1-4-Dihydroxy-2-naphthoate | cytosol | 4.1.3.36 | - | -
TECA4S | 30 UDP-N-acetyl-D-galactosamine + H2O + 30 UDP-glucose → 30 UDP + 30 H+ + 30 UMP + tcam | cytosol | - | - | -
rxn11511 | H2O + Fructoselysine 6-phosphate → L-Lysine + H+ + D-glucose-6-phosphate | cytosol | 3.5.-.- | - | -
nitrite Reductase (Ubiquinole-8, periplasm) | Nitrite + 2 H+ + 3 Ubiquinol-8 → 2 H2O + NH3 + 3 Ubiquinone-8 | cytosol | - | - | -
stearoyl-UDP-glucosyltransferase (monoglucosyl) | 1,2-Diacyl-sn-glycerol dioctadecanoyl + UDP-glucose → Monoglucosyl-1,2 distearoylglycerol + UDP | cytosol | - | - | -
stearoyl-UDP-glucosyltransferase (diglucosyl) | UDP-glucose + Monoglucosyl-1,2 distearoylglycerol → UDP + Diglucosyl-1,2 distearoylglycerol | cytosol | - | - | -
stearoyl-lipoteichoic acid synthesis (n=24), linked, unsubstituted | 24 CDPglycerol + Diglucosyl-1,2 distearoylglycerol → 24 CMP + 24 H+ + Stearoyllipoteichoic acid (n=24), linked, unsubstituted | cytosol | 2.7.8.12 | - | -
stearoyl-lipoteichoic acid synthesis (n=24), linked, N-acetylglucosamine substituted | 24 UDP-N-acetylglucosamine + Stearoyllipoteichoic acid (n=24), linked, unsubstituted → 24 UDP + Stearoyllipoteichoic acid (n=24), linked, N-acetyl-D-glucosamine | cytosol | 2.7.8.- | - | -
stearoyl-lipoteichoic acid synthesis (n=24), linked, glucose substituted | 24 UDP-glucose + Stearoyllipoteichoic acid (n=24), linked, unsubstituted → 24 UDP + Stearoyllipoteichoic acid (n=24), linked, glucose substituted | cytosol | 2.4.1.52 | - | -
fumarate reductase | Fumarate + 2-Demethylmenaquinol 8 → Succinate + 2-Demethylmenaquinone 8 | cytosol | 1.3.99.1 | - | -
diacylglycerol kinase (n-C18:0) | ATP + 1,2-Diacyl-sn-glycerol dioctadecanoyl → ADP + 1,2-dioctadecanoyl-sn-glycerol 3-phosphate | cytosol | 2.7.1.107 | - | -
CDP-diacylglycerol synthetase (n-C18:0) | 1,2-dioctadecanoyl-sn-glycerol 3-phosphate + CTP → CDP-1,2-dioctadecanoylglycerol + PPi + H+ | cytosol | 2.7.7.41 | CDC47710.1 | -
Adenosine 3',5'-bisphosphate 3'-phosphohydrolase | H2O + Adenosine 3-5-bisphosphate → Phosphate + AMP | cytosol | 3.1.3.7 | - | -
CDP-glycerol:poly(glycerophosphate) glycerophosphotransferase | 45 CDPglycerol + N-Acetyl-beta-D-mannosaminyl-1,4-N-acetyl-D- glucosaminyldiphosphoundecaprenol → 45 CMP + 45 H+ + Prenol-45n teichoic acid | cytosol | 2.7.8.12 | - | -
Poly(glycerol-phosphate) alpha-glucosyltransferase | 45 UDP-glucose + Prenol-45n teichoic acid → 45 UDP + Prenol-45n teichoic acid-glucose substituted | cytosol | 2.4.1.52 | - | -
3-oxoacyl-[acyl-carrier-protein] reductase | NADPH + H+ + 3-Oxohexanoyl-[acp] → 3-hydroxyhexanoyl-acp + NADP | cytosol | - | - | -
3-hydroxyacyl-[acyl-carrier-protein] dehydrase | 3-hydroxyhexanoyl-acp → H2O + (2E)-Hexenoyl-[acp] | cytosol | - | - | -
CYSTATHIONASE-RXN | H2O + (2R)-2-azaniumyl-4-{[(2R)-2-azaniumyl-2-carboxylatoethyl]sulfanyl}butanoate → L-Cysteine + L-Homoserine | cytosol | - | - | -
4-amino-2-methyl-5-phosphomethylpyrimidine synthetase | H2O + AIR → 2 Formate + 4 H+ + 4-Amino-5-phosphomethyl-2-methylpyrimidine | cytosol | - | - | -
RXN-7678 | Chlorophyll b + NADP → 7(1)-Hydroxychlorophyll a + NADPH + O2 | cytosol | - | - | -
biotin-carboxyl-carrier-protein:carbon-dioxide ligase (ADP-forming) | H2CO3 + Holo-[carboxylase] + ATP → Carboxybiotin-carboxyl-carrier protein + ADP + Phosphate + H+ | cytosol | 6.3.4.14 | CDC44663.1 and CDC48543.1 and CDC44669.1 | -
Acetyl-CoA:carbon-dioxide ligase (ADP-forming) | Acetyl-CoA + Carboxybiotin-carboxyl-carrier protein → Malonyl-CoA + Holo-[carboxylase] | cytosol | 6.4.1.2 | CDC49519.1 and (CDC49519.1 or CDC44671.1) | -